One subsystem of Path2Models BMID000000141504, a genome-scale metabolic model of Francisella tularensis subsp. holarctica (strain OSU18): 6 reactions and 7 genes.
The model assigns no subsystems; reactions are grouped by the KEGG pathway of their KEGG reaction, so a group may be only a fragment of its pathway. Arrows are two-way because the pipeline did not curate directions.

reaction | equation | compartment | EC | gene rule | PMID
L-Glutamate:ammonia ligase (ADP-forming) | H(+) + L-glutamine zwitterion + ADP + phosphate <-> NH4(+) + ATP + L-glutamate | intracellular | 6.3.1.2 | FTH_1821 or FTH_1822 | -
L-Glutamate:NADP+ oxidoreductase (deaminating) | H2O + NADP(+) + L-glutamate <-> H(+) + NH4(+) + 2-oxoglutarate + NADPH | intracellular | 1.4.1.13, 1.4.1.2, 1.4.1.3, 1.4.1.4 | FTH_0268 or FTH_0378 or FTH_0783 | -
L-glutamate:NAD+ oxidoreductase (deaminating) | H2O + NAD(+) + L-glutamate <-> H(+) + NADH(2-) + NH4(+) + 2-oxoglutarate | intracellular | 1.4.1.2, 1.4.1.3, 1.4.1.4 | FTH_0268 or FTH_0378 or FTH_0783 | -
L-glutamate:NAD+ oxidoreductase (transaminating) | H(+) + NADH(2-) + 2-oxoglutarate + L-glutamine zwitterion <-> NAD(+) + 2 L-glutamate | intracellular | 1.4.1.14 | FTH_0268 or FTH_0378 or FTH_0783 or FTH_0600 | -
L-Glutamate:NADP+ oxidoreductase (transaminating) | H(+) + 2-oxoglutarate + L-glutamine zwitterion + NADPH <-> NADP(+) + 2 L-glutamate | intracellular | 1.4.1.13 | FTH_0268 or FTH_0378 or FTH_0783 or FTH_0600 | -
carbonate hydro-lyase (carbon-dioxide-forming) | H(+) + bicarbonate <-> CO(2) + H2O | intracellular | 1.6.5.4, 4.2.1.1 | FTH_0845 | -

Subsystem: Nitrogen metabolism